mannitol cycle in an organism or community that the file does not name
Subsystem of L_lactis_310 (DriesClose/Validation-PaRMMoSaHN), a genome-scale metabolic model of an organism or community that the file does not name. It holds 5 reactions and 3 genes.

1. D-Mannitol-1-phosphate:NAD+ 5-oxidoreductase (rxn00546_c0), EC 1.1.1.17
   NAD + D-mannitol-1-phosphate ⇌ H+ + NADH + D-fructose-6-phosphate  (cytosol)
   Genes: MAHDIM_00590

2. ATP:D-fructose 6-phosphotransferase (rxn00547_c0), EC 2.7.1.4
   ATP + D-Fructose → H+ + ADP + D-fructose-6-phosphate  (cytosol)
   Genes: MAHDIM_03950 or MAHDIM_08080

3. ATP:D-fructose 6-phosphotransferase (rxn15081_c0), EC 2.7.1.4
   ATP + D-Fructose → H+ + ADP + 6-O-phosphonato-beta-D-fructofuranose  (cytosol)
   Genes: MAHDIM_03950 or MAHDIM_08080

4. D-Mannitol-1-phosphate:NAD+ 5-oxidoreductase (rxn15354_c0), EC 1.1.1.17
   NAD + D-mannitol-1-phosphate ⇌ H+ + NADH + 6-O-phosphonato-beta-D-fructofuranose  (cytosol)
   Genes: MAHDIM_00590

5. ATP:D-fructose 6-phosphotransferase (rxn15435_c0), EC 2.7.1.4
   ATP + FRUCTOSE → H+ + ADP + 6-O-phosphonato-beta-D-fructofuranose  (cytosol)
   Genes: MAHDIM_03950 or MAHDIM_08080

Genes: MAHDIM_00590, MAHDIM_03950, MAHDIM_08080